De Novo Triacylglycerol Biosynthesis TG(i-20:0/17:0/21:0) (PW165524)

Organism: Bos taurus
Category: Metabolic
Propagated by homology from PW040925

Reactions among these elements
1. Dihydroxyacetone phosphate + NADH => Glycerol 3-phosphate + NAD; enzyme: Glycerol-3-phosphate dehydrogenase [NAD(+)], cytoplasmic (GPD1)
2. Isoeicosanoyl-CoA + Glycerol 3-phosphate => Coenzyme A + LysoPA(i-20:0/0:0); enzyme: Glycerol-3-phosphate acyltransferase (GNPAT)
3. LysoPA(i-20:0/0:0) + Heptadecanoyl-CoA => Coenzyme A + PA(i-20:0/17:0); enzyme: 1-Acyl-sn-glycerol-3-phosphate acyltransferase (AGPAT1)
4. PA(i-20:0/17:0) + Water => DG(i-20:0/17:0/0:0) + Phosphate; enzyme: Phosphatidate phosphatase
5. DG(i-20:0/17:0/0:0) + Heneicosanoyl-CoA => TG(i-20:0/17:0/21:0) + Coenzyme A; enzyme: Diacylglycerol O-acyltransferase

Proteins
Glycerol-3-phosphate dehydrogenase [NAD(+)], cytoplasmic (GPD1, Q5EA88)

Metabolites
Coenzyme A; DG(i-20:0/17:0/0:0); Dihydroxyacetone phosphate; Glycerol 3-phosphate; Heneicosanoyl-CoA; Heptadecanoyl-CoA; Hydrogen Ion; Isoeicosanoyl-CoA; LysoPA(i-20:0/0:0); NAD; NADH; PA(i-20:0/17:0); Phosphate; TG(i-20:0/17:0/21:0); Water

Description
A triglyceride (TG, triacylglycerol, TAG, or triacylglyceride) is an ester derived from glycerol and three fatty acids. Triglycerides are the main constituents of body fat in humans and other animals, as well as vegetable fat. They are also present in the blood to enable the bidirectional transference of adipose fat and blood glucose from the liver, and are a major component of human skin oils. (Wikipedia) De novo biosynthesis of triglycerides is also known as the phosphatidic acid pathway, and it is mainly associated with the liver and adipose tissue. All membrane-localized enzymes are coloured dark green in the image. First, dihydroxyacetone phosphate (or glycerone phosphate) from glycolysis is used by the cytosolic enzyme glycerol-3-phosphate dehydrogenase [NAD(+)] to synthesize sn-glycerol 3-phosphate. Second, the mitochondrial outer membrane enzyme glycerol-3-phosphate acyltransferase esterifies an acyl-group to the sn-1 position of sn-glycerol 3-phosphate to form 1-acyl-sn-glycerol 3-phosphate (lysophosphatidic acid or LPA). The next three steps are localized to the endoplasmic reticulum membrane. The enzyme 1-acyl-sn-glycerol-3-phosphate acyltransferase converts LPA into phosphatidic acid (1,2-diacyl-sn-glycerol 3-phosphate) by esterifying an acyl-group to the sn-2 position of the glycerol backbone. Next, magnesium-dependent phosphatidate phosphatase catalyzes the conversion of phosphatidic acid into diacylglycerol. Last, the enzyme diacylglycerol O-acyltransferase synthesizes triacylglycerol from diacylglycerol and a fatty acyl-CoA.